lolitrem B biosynthesis in an organism or community that the file does not name
Subsystem of metaCycRxns (SysBioChalmers/RAVEN), a genome-scale metabolic model of an organism or community that the file does not name. It holds 15 reactions.

reaction | equation | compartment | EC | gene rule | PMID
paspaline, NADPH:oxygen oxidoreductase | Paspaline + O2 + Red-NADPH-Hemoprotein-Reductases => Terpendole E + Flavin + H2O | several | - | - | -
RXN-15955 | Terpendole E + O2 + Red-NADPH-Hemoprotein-Reductases => terpendole F + Flavin + H2O | several | - | - | 22750140
terpendole F oxidase | terpendole F + O2 + Red-NADPH-Hemoprotein-Reductases => Terpendole G + Flavin + 2 H2O | several | - | - | 22750140
RXN-15957 | Terpendole G + O2 + Red-NADPH-Hemoprotein-Reductases => terpendole B + Formate + Flavin + H+ + H2O | several | - | - | 22750140
RXN-15958 | terpendole B + 2 O2 + 2 Red-NADPH-Hemoprotein-Reductases => terpendole I + 2 Flavin + 2 H2O | several | - | - | 22750140
terpendole I dimethylallyltransferase | terpendole I + DMAPP => terpendole J + PPi | several | - | - | 22750140
RXN-15965 | terpendole J + O2 + Red-NADPH-Hemoprotein-Reductases => terpendole C + Flavin + 2 H2O | several | - | - | 22750140
terpendole C dimethylallyltransferase | terpendole C + 2 DMAPP => 20,21-diprenylterpendole C + 2 PPi | several | - | - | 22750140
20,21-diprenylterpendole C oxidase | 20,21-diprenylterpendole C + 3 O2 + 3 Red-NADPH-Hemoprotein-Reductases => lolitrem B + 3 Flavin + 4 H2O | several | - | - | 22750140
terpendole J dimethylallyltransferase | terpendole J + 2 DMAPP => 20,21-diprenylterpendole J + 2 PPi | several | - | - | 22750140
20,21-diprenylterpendole J oxidase | 20,21-diprenylterpendole J + 3 O2 + 3 Red-NADPH-Hemoprotein-Reductases => lolitrem E + 3 Flavin + 4 H2O | several | - | - | 22750140
RXN-15968 | lolitrem E + O2 + Red-NADPH-Hemoprotein-Reductases => lolitrem B + Flavin + 2 H2O | several | - | - | 22750140
terpendole I dimethylallyltransferase | terpendole I + 2 DMAPP => 20,21-diprenylterpendole I + 2 PPi | several | - | - | 22750140
20,21-diprenylterpendole I monooxygenase | 20,21-diprenylterpendole I + 3 O2 + 3 Red-NADPH-Hemoprotein-Reductases => lolitriol + 3 Flavin + 4 H2O | several | - | - | 22750140
lolitriol dimethylallyltransferase | lolitriol + DMAPP => lolitrem E + PPi | several | - | - | 22750140